One subsystem of Path2Models BMID000000141397, a genome-scale metabolic model of Syntrophothermus lipocalidus (strain DSM 12680 / TGB-C1): 28 reactions and 37 genes.
The model assigns no subsystems; reactions are grouped by the KEGG pathway of their KEGG reaction, so a group may be only a fragment of its pathway. Arrows are two-way because the pipeline did not curate directions.

reaction | equation | compartment | EC | gene rule | PMID
L-serine hydro-lyase [adding 1-C-(indol-3-yl)glycerol 3-phosphate; L-tryptophan and glyceraldehyde-3-phosphate-forming] | H2O + D-glyceraldehyde 3-phosphate + L-tryptophan zwitterion <=> L-serine + (1S,2R)-1-C-(indol-3-yl)glycerol 3-phosphate(2-) | intracellular | 4.2.1.20 | Slip_0534 or Slip_1749 or Slip_1750 or MetaCyc_GHUR_1789_MONOMER or MetaCyc_GHUR_1790_MONOMER | -
(1S,2R)-1-C-(indol-3-yl)glycerol 3-phosphate D-glyceraldehyde-3-phosphate-lyase | indole + D-glyceraldehyde 3-phosphate <=> (1S,2R)-1-C-(indol-3-yl)glycerol 3-phosphate(2-) | intracellular | 4.1.2.8, 4.2.1.20 | Slip_1749 or MetaCyc_GHUR_1789_MONOMER or MetaCyc_GHUR_1790_MONOMER | -
1-(2-Carboxyphenylamino)-1-deoxy-D-ribulose-5-phosphate carboxy-lyase(cyclizing) | H(+) + 1-(2-carboxylatophenylamino)-1-deoxy-D-ribulose 5-phosphate(3-) <=> CO(2) + H2O + (1S,2R)-1-C-(indol-3-yl)glycerol 3-phosphate(2-) | intracellular | 4.1.1.48 | Slip_1751 or MetaCyc_GHUR_1791_MONOMER | -
Prephenate:NAD+ oxidoreductase(decarboxylating) | prephenate + NAD(+) <=> NADH(2-) + CO(2) + 3-(4-hydroxyphenyl)pyruvate | intracellular | 1.3.1.12, 1.3.1.43, 1.3.1.52 | Slip_1741 or MetaCyc_GHUR_1781_MONOMER | -
L-tyrosine:2-oxoglutarate aminotransferase | 2-oxoglutarate + L-tyrosine zwitterion <=> 3-(4-hydroxyphenyl)pyruvate + L-glutamate | intracellular | 2.6.1.1, 2.6.1.5, 2.6.1.57, 2.6.1.9 | Slip_1380 | -
Prephenate:NADP+ oxidoreductase(decarboxylating) | CO(2) + 3-(4-hydroxyphenyl)pyruvate + NADPH <=> NADP(+) + prephenate | intracellular | 1.3.1.13, 1.3.1.43 | Slip_1741 | -
Shikimate:NADP+ 3-oxidoreductase | H(+) + NADPH + 3-Dehydroshikimate <=> NADP(+) + shikimate | intracellular | 1.1.1.25, 1.1.1.282 | Slip_0395 or MetaCyc_GHUR_407_MONOMER | -
ATP:shikimate 3-phosphotransferase | H(+) + 3-phosphoshikimate + ADP <=> ATP + shikimate | intracellular | 2.7.1.71 | Slip_0399 or MetaCyc_GHUR_411_MONOMER | -
Shikimate:pyrroloquinoline-quinone 3-oxidoreductase | 3-Dehydroshikimate + pyrroloquinoline quinol(3-) <=> pyrroloquinoline quinone + shikimate | intracellular | 1.1.5.8, 1.1.99.25 | Slip_0395 | -
shikimate:NAD+ 3-oxidoreductase | H(+) + NADH(2-) + 3-Dehydroshikimate <=> shikimate + NAD(+) | intracellular | 1.1.1.-, 1.1.1.25, 1.1.1.282 | Slip_0395 | -
L-phenylalanine:NAD+ oxidoreductase (deaminating) | H2O + NAD(+) + L-phenylalanine <=> H(+) + NADH(2-) + NH4(+) + keto-phenylpyruvate | intracellular | 1.4.1.20, 1.4.1.9 | Slip_1380 | -
chorismate pyruvate-lyase (amino-accepting; anthranilate-forming) | H(+) + anthranilate + H2O + pyruvate <=> NH4(+) + chorismate(2-) | intracellular | 4.1.3.27 | Slip_1754 | -
5-O-(1-Carboxyvinyl)-3-phosphoshikimate phosphate-lyase (chorismate-forming) | chorismate(2-) + phosphate <=> 5-O-(1-carboxylatovinyl)-3-phosphonatoshikimate | intracellular | 4.2.3.5 | Slip_0398 or MetaCyc_GHUR_410_MONOMER | -
Phosphoenolpyruvate:3-phosphoshikimate 5-O-(1-carboxyvinyl)-transferase | 3-phosphoshikimate + phosphoenolpyruvate <=> 5-O-(1-carboxylatovinyl)-3-phosphonatoshikimate + phosphate | intracellular | 2.5.1.19 | Slip_1740 or MetaCyc_GHUR_1780_MONOMER | -
Chorismate pyruvate-lyase (amino-accepting) | H(+) + anthranilate + pyruvate + L-glutamate <=> chorismate(2-) + L-glutamine zwitterion | intracellular | 4.1.3.27 | Slip_1754 or MetaCyc_GHUR_1793_MONOMER or MetaCyc_GHUR_1794_MONOMER | -
Chorismate pyruvatemutase | chorismate(2-) <=> prephenate | intracellular | 5.4.99.5 | Slip_1766 or MetaCyc_GHUR_1806_MONOMER | -
prephenate hydro-lyase (decarboxylating; phenylpyruvate-forming) | H(+) + prephenate <=> CO(2) + H2O + keto-phenylpyruvate | intracellular | 1.3.1.12, 4.2.1.51, 4.2.1.91 | MetaCyc_GHUR_790_MONOMER | -
L-Phenylalanine:2-oxoglutarate aminotransferase | 2-oxoglutarate + L-phenylalanine <=> keto-phenylpyruvate + L-glutamate | intracellular | 2.6.1.1, 2.6.1.24, 2.6.1.42, 2.6.1.5, 2.6.1.57, 2.6.1.58, 2.6.1.60, 2.6.1.7, 2.6.1.9 | Slip_1380 | -
L-Phenylalanine:oxygen oxidoreductase (deaminating) | H2O + dioxygen + L-phenylalanine <=> NH4(+) + keto-phenylpyruvate + hydrogen peroxide | intracellular | 1.4.3.2 | Slip_1380 | -
L-Tyrosine:oxygen oxidoreductase (deaminating) | H(+) + H2O + dioxygen + L-tyrosine zwitterion <=> H(+) + NH4(+) + 3-(4-hydroxyphenyl)pyruvate + hydrogen peroxide | intracellular | 1.4.3.2 | Slip_1380 | -
L-tyrosine:pyruvate aminotransferase | pyruvate + L-tyrosine zwitterion <=> 3-(4-hydroxyphenyl)pyruvate + L-alanine zwitterion | intracellular | 2.6.1.58 | Slip_1380 | -
L-phenylalanine:pyruvate aminotransferase | pyruvate + L-phenylalanine <=> keto-phenylpyruvate + L-alanine zwitterion | intracellular | 2.6.1.58 | Slip_1380 | -
L-serine hydro-lyase (adding indole; L-tryptophan-forming) | H2O + L-tryptophan zwitterion <=> indole + L-serine | intracellular | 4.2.1.122, 4.2.1.20 | Slip_0534 or Slip_1750 or Slip_1749 or MetaCyc_GHUR_1789_MONOMER or MetaCyc_GHUR_1790_MONOMER | -
Phosphoenolpyruvate:D-erythrose-4-phosphate C-(1-carboxyvinyl)transferase (phosphate hydrolysing, 2-carboxy-2-oxoethyl-forming) | H2O + D-erythrose 4-phosphate(2-) + phosphoenolpyruvate <=> 7-phospho-2-dehydro-3-deoxy-D-arabino-heptonate + phosphate | intracellular | 2.5.1.54, 4.1.2.15 | Slip_1742 or Slip_1748 or MetaCyc_GHUR_789_MONOMER or MetaCyc_GHUR_1782_MONOMER or MetaCyc_GHUR_1788_MONOMER | -
2-Dehydro-3-deoxy-D-arabino-heptonate 7-phosphate phosphate-lyase (cyclyzing) | (-)-3-dehydroquinate + phosphate <=> 7-phospho-2-dehydro-3-deoxy-D-arabino-heptonate | intracellular | 4.2.3.4, 4.6.1.3 | Slip_0400 or MetaCyc_GHUR_412_MONOMER | -
N-(5-Phospho-D-ribosyl)anthranilate:pyrophosphate phosphoribosyl-transferase | anthranilate + 5-phosphoribosyl diphosphate <=> diphosphate(3-) + N-(5-phosphonato-beta-D-ribosyl)anthranilate | intracellular | 2.4.2.18 | Slip_1752 or MetaCyc_GHUR_1792_MONOMER | -
N-(5-Phospho-beta-D-ribosyl)anthranilate ketol-isomerase | N-(5-phosphonato-beta-D-ribosyl)anthranilate <=> 1-(2-carboxylatophenylamino)-1-deoxy-D-ribulose 5-phosphate(3-) | intracellular | 5.3.1.24 | Slip_0784 or MetaCyc_GHUR_803_MONOMER | -
3-Dehydroquinate hydro-lyase | H2O + 3-Dehydroshikimate <=> (-)-3-dehydroquinate | intracellular | 4.2.1.10 | Slip_0408 or MetaCyc_GHUR_420_MONOMER | -

Genes: Slip_0534, Slip_1749, Slip_1750, MetaCyc_GHUR_1789_MONOMER, MetaCyc_GHUR_1790_MONOMER, Slip_1380, Slip_1742, Slip_1748, MetaCyc_GHUR_789_MONOMER, MetaCyc_GHUR_1782_MONOMER, MetaCyc_GHUR_1788_MONOMER, Slip_0398, MetaCyc_GHUR_410_MONOMER, Slip_1751, MetaCyc_GHUR_1791_MONOMER, Slip_0784, MetaCyc_GHUR_803_MONOMER, Slip_1752, MetaCyc_GHUR_1792_MONOMER, Slip_1754, MetaCyc_GHUR_1793_MONOMER, MetaCyc_GHUR_1794_MONOMER, Slip_1766, MetaCyc_GHUR_1806_MONOMER, Slip_1741, MetaCyc_GHUR_1781_MONOMER, Slip_1740, MetaCyc_GHUR_1780_MONOMER, Slip_0399, MetaCyc_GHUR_411_MONOMER, Slip_0395, MetaCyc_GHUR_407_MONOMER, Slip_0408, MetaCyc_GHUR_420_MONOMER, Slip_0400, MetaCyc_GHUR_412_MONOMER, MetaCyc_GHUR_790_MONOMER

Subsystem: Phenylalanine, tyrosine and tryptophan biosynthesis